A KEGG organism pathway
Organism: Stutzerimonas stutzeri 28a24 (Prokaryotes > Bacteria > other Gammaproteobacteria > Stutzerimonas)
The steps and any description are KEGG's general ones. This genome's genes are matched to them by orthology.
Only part of this genome's gene assignments is listed here.

Interactions and regulation (reference wiring, genes placed by orthology):
* CH92_12490 [cpxR] induces expression of CH92_18045 [amiABC], CH92_20255 [dsbA] and CH92_15950 [PPIA].
* CH92_16235 [acrB]/CH92_19675 [acrB] binds CH92_18965 [tolC].
* CH92_06410 [lpxA] activates KDO2-lipid A.

Genes:
* CH92_06410: UDP-N-acetylglucosamine acyltransferase [K00677; EC 2.3.1.129]
* CH92_18045: N-acetylmuramoyl-L-alanine amidase [K01448; EC 3.5.1.28]
* CH92_20255: protein dithiol oxidoreductase (disulfide-forming) [K03673; EC 1.8.4.15]
* CH92_15950: peptidyl-prolyl cis-trans isomerase A (cyclophilin A) [K03767; EC 5.2.1.8]
* CH92_12490: two-component system, OmpR family, response regulator CpxR [K07662]
* CH92_18965: outer membrane protein [K12340]
* CH92_16235: acriflavine resistance protein B [K18138]
* CH92_19675: multidrug transporter [K18138]

Name of this pathway: Cationic antimicrobial peptide (CAMP) resistance - Stutzerimonas stutzeri 28a24
KEGG pathway pstt01503
Class: Human Diseases > Drug resistance: antimicrobial

Cationic antimicrobial peptides (CAMPs) play an important role in host defense against microbial infection and are key components of the innate immune response. These are found among all classes of life ranging from prokaryotes to humans. In addition to the natural peptides, thousands of synthetic variants have been produced. CAMPs weaken the integrity of the bacterial inner and outer membranes and subsequently kill bacterial cells. On the other hand, bacteria have developed a number of mechanisms against CAMPs. These resistance mechanisms include decreased affinity to CAMPs by substitution of anionic cell surface constituents with cationic molecules; biosynthesis and crosslinking of cell envelope components; external trapping mechanisms that bind or neutralize the CAMPs by direct secretion of proteins, or the release of CAMPs binding molecules from the host cell surface; membrane efflux pumps; and production of peptidases.
